One subsystem of Gut microbiome atlas model msp_1403, a genome-scale metabolic model of Blautia sp. 2789STDY5834862 (metagenomic species pangenome msp_1403): 7 reactions.
The model file names no subsystems; reactions are grouped by the subsystem or pathway that their identifiers have in BiGG, VMH, KEGG or MetaCyc, so a group may be only a fragment of its pathway.

- ATP + Pyruvate + H2CO3 ⇌ ADP + Phosphate + Oxaloacetate + H+ in the cytosol. Pyruvate:carbon-dioxide ligase (ADP-forming) (EC 6.4.1.1), no gene assigned.
- H2O + Acetyl-CoA + Oxaloacetate → CoA + H+ + Citrate in the cytosol. Citrate oxaloacetate-lyase ((pro-3S)-CH2COO- -> acetyl-CoA) (EC 2.3.3.1, 2.3.3.3, 4.1.3.7), no gene assigned.
- Citrate ⇌ H2O + cis-Aconitate in the cytosol. citrate hydro-lyase (EC 4.2.1.3, 4.2.1.4), no gene assigned.
- Isocitrate ⇌ H2O + cis-Aconitate in the cytosol. isocitrate hydro-lyase (EC 4.2.1.3), no gene assigned.
- L-Malate ⇌ H2O + Fumarate in the cytosol. (S)-Malate hydro-lyase (EC 4.2.1.2), no gene assigned.
- Succinate + Q ⇌ Fumarate + QH2 in the cytosol. Succinate:ubiquinone oxidoreductase (EC 1.3.5.1), no gene assigned.
- CoA + 2-Oxoglutarate + 2 Oxidizedferredoxin → CO2 + 2 H+ + Succinyl-CoA + 2 Reducedferredoxin in the cytosol. 2-oxoglutarate:ferredoxin oxidoreductase (decarboxylating) (EC 1.2.7.3), no gene assigned.

Subsystem: Citrate cycle (TCA cycle)